Nucleotide Salvage Pathway in an organism or community that the file does not name
Subsystem of SRR9274796.asm1 (Gibbons-Lab/2021_microbiome_course_data), a genome-scale metabolic model of an organism or community that the file does not name. It holds 83 reactions and 45 genes.
The model file names no subsystems; reactions are grouped by the subsystem or pathway that their identifiers have in BiGG, VMH, KEGG or MetaCyc, so a group may be only a fragment of its pathway.

reaction | equation | compartment | EC | gene rule | PMID
Adenine deaminase | Adenine + H2O + H+ → Hypoxanthine + Ammonium | cytosol | 3.5.4.2 | k141_72_47 | -
Hypoxanthine phosphoribosyltransferase (Hypoxanthine) | Hypoxanthine + 5-Phospho-alpha-D-ribose 1-diphosphate → IMP + Diphosphate | cytosol | 2.4.2.8 | k141_22_90 | -
Purine-nucleoside phosphorylase (Deoxyinosine) | Deoxyinosine + Phosphate ⇌ 2-Deoxy-D-ribose 1-phosphate + Hypoxanthine | cytosol | 2.4.2.1, 2.4.2.4 | - | -
Thymidine phosphorylase | Phosphate + Thymidine ⇌ 2-Deoxy-D-ribose 1-phosphate + Thymine | cytosol | 2.4.2.2, 2.4.2.4 | - | -
Adenylate kinase | AMP + ATP ⇌ 2 ADP | cytosol | 2.7.4.3 | k141_40_15 | -
Adentylate kinase (GTP) | AMP + GTP ⇌ ADP + GDP | cytosol | 2.7.4.10, 2.7.4.4 | k141_40_15 | -
Adenylate cyclase | ATP → CAMP + Diphosphate | cytosol | 4.6.1.1 | k141_11_67 | -
3',5'-cyclic-nucleotide phosphodiesterase | CAMP + H2O → AMP + H+ | cytosol | 3.1.4.17, 3.1.4.53 | - | -
Adenosine kinase | Adenosine + ATP → ADP + AMP + H+ | cytosol | 2.7.1.20, 2.7.1.74 | k141_40_15 | -
ADPribose diphosphatase | ADPribose + H2O → AMP + 2 H+ + Alpha-D-Ribose 5-phosphate | cytosol | 3.6.1.13 | k141_54_11 or k141_54_7 | -
Adenine phosphoribosyltransferase | Adenine + 5-Phospho-alpha-D-ribose 1-diphosphate → AMP + Diphosphate | cytosol | 2.4.2.7, 2.4.2.8 | k141_22_90 or k141_26_35 | -
Ap4A synthetase | 2 ATP + H+ → P1,P4-Bis(5'-adenosyl) tetraphosphate + Diphosphate | cytosol | 2.7.7 | k141_22_118 | -
Ap4A hydrolase | P1,P4-Bis(5'-adenosyl) tetraphosphate + H2O → 2 ADP + 2 H+ | cytosol | 3.6.1.41 | - | -
ATP amine hydrolysis (spontaneous) | ATP + H2O + H+ → ITP + Ammonium | cytosol | 3.5.4.17, 3.5.4.18 | none (spontaneous) | -
Adentylate kinase (ITP) | AMP + ITP ⇌ ADP + IDP | cytosol | - | k141_40_15 | -
Nucleoside triphosphate pyrophosphorylase (itp) | H2O + ITP → H+ + IMP + Diphosphate | cytosol | 3.6.1.-, 3.6.1.8, 3.6.1.9 | k141_51_52 or k141_9_36 | -
Cytosine deaminase | Cytosine + H2O + H+ → Ammonium + Uracil | cytosol | 3.5.4.1 | k141_10_7 or k141_56_73 | -
Dihydrouracil dehydrogenase (NAD) | 5,6-dihydrouracil + NAD+ ⇌ H+ + NADH + Uracil | cytosol | 1.3.1.1 | k141_75_75 | -
Pyrimidine-nucleoside phosphorylase (uracil) | Phosphate + Uridine ⇌ Alpha-D-Ribose 1-phosphate + Uracil | cytosol | 2.4.2.2, 2.4.2.3 | - | -
Purine-nucleoside phosphorylase (Xanthosine) | Phosphate + Xanthosine ⇌ Alpha-D-Ribose 1-phosphate + Xanthine | cytosol | 2.4.2.-, 2.4.2.1 | - | -
Xanthine phosphoribosyltransferase | 5-Phospho-alpha-D-ribose 1-diphosphate + Xanthine → Diphosphate + Xanthosine 5'-phosphate | cytosol | 2.4.2.22, 2.4.2.8 | k141_22_90 or k141_57_12 | -
Uracil phosphoribosyltransferase | 5-Phospho-alpha-D-ribose 1-diphosphate + Uracil → Diphosphate + UMP | cytosol | 2.4.2.9 | k141_8_37 | -
UMP kinase | ATP + UMP ⇌ ADP + UDP | cytosol | 2.7.4.14, 2.7.4.22, 2.7.4.4 | k141_26_27 or k141_29_22 or (k141_26_27 and k141_29_22) | -
Cytidylate kinase (CMP) | ATP + CMP ⇌ ADP + CDP | cytosol | 2.7.4.14, 2.7.4.25 | k141_26_27 | -
Nucleoside-diphosphate kinase (ATP:CDP) | ATP + CDP ⇌ ADP + CTP | cytosol | 2.7.4.6 | k141_40_15 | -
Nucleoside-triphosphatase (CTP) | CTP + H2O → CDP + H+ + Phosphate | cytosol | 3.6.1.15, 3.6.1.5 | k141_9_37 | -
Pyruvate kinase(4) | CDP + H+ + Phosphoenolpyruvate → CTP + Pyruvate | cytosol | 2.7.1.40 | k141_54_12 | -
Nucleoside triphosphate pyrophosphorylase (ctp) | CTP + H2O → CMP + H+ + Diphosphate | cytosol | 3.6.1.65, 3.6.1.8, 3.6.1.9 | k141_45_85 or k141_72_52 | -
Ribonucleoside triphosphate reductase  CTP | CTP + Reduced thioredoxin → DCTP + H2O + Oxidized thioredoxin | cytosol | 1.17.4.2 | k141_22_12 or k141_59_4 or (k141_22_11 and k141_22_12) | -
DCTP deaminase | DCTP + H2O + H+ → DUTP + Ammonium | cytosol | 3.5.4.13 | k141_10_2 | -
DUTP diphosphatase | DUTP + H2O → DUMP + H+ + Diphosphate | cytosol | 3.6.1.-, 3.6.1.23, 3.6.1.9 | k141_51_52 or k141_67_15 or k141_9_36 | -
Thymidylate synthase | DUMP + 5,10-Methylenetetrahydrofolate → 7,8-Dihydrofolate + DTMP | cytosol | 2.1.1.45 | k141_22_106 | -
DTMP kinase | ATP + DTMP ⇌ ADP + DTDP | cytosol | 2.7.4.12, 2.7.4.13, 2.7.4.9 | k141_75_15 | -
Nucleoside-diphosphate kinase (ATP:dTDP) | ATP + DTDP ⇌ ADP + DTTP | cytosol | 2.7.4.6 | k141_40_15 | -
Uridylate kinase (dUMP) | ATP + DUMP ⇌ ADP + DUDP | cytosol | 2.7.4.13, 2.7.4.4, 2.7.4.9 | k141_26_27 or k141_29_22 or k141_75_15 | -
Nucleoside-diphosphate kinase (ATP:dUDP) | ATP + DUDP ⇌ ADP + DUTP | cytosol | 2.7.4.6 | k141_40_15 | -
Nucleoside-diphosphate kinase (ATP:dCDP) | ATP + DCDP ⇌ ADP + DCTP | cytosol | 2.7.4.6 | k141_40_15 | -
Nucleoside triphosphate pyrophosphorylase (dctp) | DCTP + H2O → DCMP + H+ + Diphosphate | cytosol | 3.6.1.12, 3.6.1.65, 3.6.1.9 | k141_45_85 or k141_72_52 | -
Cytidylate kinase (dCMP) | ATP + DCMP ⇌ ADP + DCDP | cytosol | 2.7.4.13, 2.7.4.14, 2.7.4.25 | k141_26_27 | -
Ribonucleoside-triphosphate reductase (CTP) (flavodoxin) | CTP + Flavodoxin (reduced) - obsolete → DCTP + Flavodoxin (oxidized) - obsolete + H2O | cytosol | - | k141_22_12 or (k141_22_11 and k141_22_12) | -
Ribonucleoside-diphosphate reductase (CDP) | CDP + Reduced thioredoxin → DCDP + H2O + Oxidized thioredoxin | cytosol | 1.17.4.1 | k141_18_10 or k141_59_4 or (k141_18_10 and k141_18_8) or (k141_18_10 and k141_18_11 and k141_18_8) | -
Ribonucleoside-diphosphate reductase (CDP) (glutaredoxin) | CDP + Glutaredoxin (reduced) → DCDP + Glutaredoxin (oxidized) + H2O | cytosol | - | k141_18_10 and k141_18_8 | -
Deoxyadenylate kinase | ATP + DAMP ⇌ ADP + DADP | cytosol | 2.7.4.11, 2.7.4.13, 2.7.4.3 | k141_40_15 | -
Nucleoside-diphosphate kinase (ATP:dADP) | ATP + DADP ⇌ ADP + DATP | cytosol | 2.7.4.6 | k141_40_15 | -
DATP amine hydrolysis (spontaneous) | DATP + H2O + H+ → DITP(4-) + Ammonium | cytosol | - | none (spontaneous) | -
Nucleoside triphosphate pyrophosphorylase (ditp) | DITP(4-) + H2O → DIMP C10H12N4O7P + H+ + Diphosphate | cytosol | 3.6.1.-, 3.6.1.66 | k141_51_52 or k141_9_36 | -
5'-nucleotidase (dIMP) | DIMP C10H12N4O7P + H2O → Deoxyinosine + Phosphate | cytosol | - | - | -
Diguanylate cyclase | 2 GTP → Cyclic diguanosine monophosphate + 2 Diphosphate | cytosol | - | k141_13_33 or k141_13_34 or k141_56_91 or k141_56_97 | -
GTP diphosphohydrolase | GTP + 2 H2O → GMP + 2 H+ + 2 Phosphate | cytosol | 3.6.1.5 | k141_67_14 | -
Guanylate kinase (GMP:ATP) | ATP + GMP ⇌ ADP + GDP | cytosol | 2.7.4.8 | k141_17_28 | -
GTP amine hydrolysis (spontaneous) | GTP + H2O + H+ → Ammonium + XTP | cytosol | - | none (spontaneous) | -
Nucleoside triphosphate pyrophosphorylase (xtp) | H2O + XTP → H+ + Diphosphate + Xanthosine 5'-phosphate | cytosol | 3.6.1.-, 3.6.1.66 | k141_51_52 or k141_9_36 | -
Guanine deaminase | Guanine + H2O + H+ → Ammonium + Xanthine | cytosol | 3.5.4.3 | k141_10_7 | -
Guanine phosphoribosyltransferase | Guanine + 5-Phospho-alpha-D-ribose 1-diphosphate → GMP + Diphosphate | cytosol | 2.4.2.22, 2.4.2.7, 2.4.2.8 | k141_22_90 or k141_26_35 | -
Inosine hydrolase | H2O + Inosine → Hypoxanthine + D-Ribose | cytosol | 3.2.2.1, 3.2.2.2, 3.2.2.8 | k141_13_25 or k141_56_18 | -
Linear diguanylate phosphodiesterase | 5-Phosphoguanylyl(3->5)guanosine + H2O → 2 GMP + H+ | cytosol | - | - | -
Nucleoside-diphosphate kinase (ATP:GDP) | ATP + GDP ⇌ ADP + GTP | cytosol | 2.7.4.6 | k141_40_15 | -
Nucleoside-diphosphate kinase (ATP:UDP) | ATP + UDP ⇌ ADP + UTP | cytosol | 2.7.4.6 | k141_40_15 | -
Nucleoside triphosphate pyrophosphorylase (utp) | H2O + UTP → H+ + Diphosphate + UMP | cytosol | 3.6.1.8, 3.6.1.9 | k141_51_52 or k141_9_36 | -
Ribonucleoside triphosphate reductase  UTP | Reduced thioredoxin + UTP → DUTP + H2O + Oxidized thioredoxin | cytosol | 1.17.4.2 | k141_22_12 or k141_59_4 or (k141_22_11 and k141_22_12) | -
Ribonucleoside-triphosphate reductase (UTP) (flavodoxin) | Flavodoxin (reduced) - obsolete + UTP → DUTP + Flavodoxin (oxidized) - obsolete + H2O | cytosol | - | k141_22_12 or (k141_22_11 and k141_22_12) | -
Nicotinate-nucleotide adenylyltransferase | ATP + H+ + Nicotinate D-ribonucleotide ⇌ Deamino-NAD+ + Diphosphate | cytosol | 2.7.7.1, 2.7.7.18 | k141_54_55 | -
Nucleoside-triphosphatase (GTP) | GTP + H2O → GDP + H+ + Phosphate | cytosol | 3.6.1.15, 3.6.1.5, 3.6.5.1, 3.6.5.2, 3.6.5.3, 3.6.5.4, 3.6.5.5, 3.6.5.6 | k141_12_16 or k141_3_13 or k141_54_118 or (k141_54_117 and k141_54_118) | -
Nucleoside triphosphate pyrophosphorylase (gtp) | GTP + H2O → GMP + H+ + Diphosphate | cytosol | 3.6.1.-, 3.6.1.8, 3.6.1.9 | k141_18_10 or k141_45_85 or k141_51_52 or k141_9_36 | -
Nucleoside triphosphate tripolyhydrolase | GTP + H2O → Guanosine + Inorganic triphosphate | cytosol | - | k141_54_170 | -
Pyruvate kinase(2) | H+ + Phosphoenolpyruvate + UDP → Pyruvate + UTP | cytosol | 2.7.1.40 | k141_54_12 | -
Pyruvate kinase(3) | GDP + H+ + Phosphoenolpyruvate → GTP + Pyruvate | cytosol | 2.7.1.40 | k141_54_12 | -
Ribonucleoside-diphosphate reductase (ADP) | ADP + Reduced thioredoxin → DADP + H2O + Oxidized thioredoxin | cytosol | 1.17.4.1 | k141_18_10 or k141_59_4 or (k141_18_10 and k141_18_8) or (k141_18_10 and k141_18_11 and k141_18_8) | -
Ribonucleoside-diphosphate reductase (ADP) (glutaredoxin) | ADP + Glutaredoxin (reduced) → DADP + Glutaredoxin (oxidized) + H2O | cytosol | - | k141_18_10 and k141_18_8 | -
Ribonucleoside-diphosphate reductase (GDP) | GDP + Reduced thioredoxin → DGDP + H2O + Oxidized thioredoxin | cytosol | 1.17.4.1 | k141_18_10 or k141_59_4 or (k141_18_10 and k141_18_8) or (k141_18_10 and k141_18_11 and k141_18_8) | -
Deoxyguanylate kinase (dGMP:ATP) | ATP + DGMP ⇌ ADP + DGDP | cytosol | 2.7.4.12, 2.7.4.13, 2.7.4.8 | k141_17_28 | -
Nucleoside-diphosphate kinase (ATP:dGDP) | ATP + DGDP ⇌ ADP + DGTP | cytosol | 2.7.4.6 | k141_40_15 | -
Nucleoside triphosphate pyrophosphorylase (dgtp) | DGTP + H2O → DGMP + H+ + Diphosphate | cytosol | 3.6.1.-, 3.6.1.19, 3.6.1.9 | k141_45_85 or k141_51_52 or k141_9_36 | -
Nucleoside triphosphate tripolyhydrolase | DGTP + H2O → Deoxyguanosine + Inorganic triphosphate | cytosol | 3.1.5.1 | k141_54_170 | -
Ribonucleoside-diphosphate reductase (GDP) (glutaredoxin) | GDP + Glutaredoxin (reduced) → DGDP + Glutaredoxin (oxidized) + H2O | cytosol | - | k141_18_10 and k141_18_8 | -
Ribonucleoside-diphosphate reductase (UDP) | Reduced thioredoxin + UDP → DUDP + H2O + Oxidized thioredoxin | cytosol | 1.17.4.1 | k141_18_10 or k141_59_4 or (k141_18_10 and k141_18_8) or (k141_18_10 and k141_18_11 and k141_18_8) | -
Ribonucleoside-diphosphate reductase (UDP) (glutaredoxin) | Glutaredoxin (reduced) + UDP → DUDP + Glutaredoxin (oxidized) + H2O | cytosol | - | k141_18_10 and k141_18_8 | -
Ribonucleoside triphosphate reductase  ATP | ATP + Reduced thioredoxin → DATP + H2O + Oxidized thioredoxin | cytosol | 1.17.4.2 | k141_22_12 or k141_59_4 or (k141_22_11 and k141_22_12) | -
Ribonucleoside-triphosphate reductase (ATP) (flavodoxin) | ATP + Flavodoxin (reduced) - obsolete → DATP + Flavodoxin (oxidized) - obsolete + H2O | cytosol | - | k141_22_12 or (k141_22_11 and k141_22_12) | -
Ribonucleoside triphosphate reductase  GTP | GTP + Reduced thioredoxin → DGTP + H2O + Oxidized thioredoxin | cytosol | 1.17.4.2 | k141_22_12 or k141_59_4 or (k141_22_11 and k141_22_12) | -
Ribonucleoside-triphosphate reductase (GTP) (flavodoxin) | Flavodoxin (reduced) - obsolete + GTP → DGTP + Flavodoxin (oxidized) - obsolete + H2O | cytosol | - | k141_22_12 or (k141_22_11 and k141_22_12) | -
Thymidine kinase (ATP:thymidine) | ATP + Thymidine → ADP + DTMP + H+ | cytosol | 2.7.1.145, 2.7.1.21 | k141_75_15 | -
Xanthosine hydrolase | H2O + Xanthosine → D-Ribose + Xanthine | cytosol | 3.2.2.1 | k141_56_18 | -